# Toluene degradation - Salmonella enterica subsp. enterica serovar Enteritidis EC20090332
KEGG pathway senv00623
Organism: Salmonella enterica subsp. enterica serovar Enteritidis EC20090332 (Prokaryotes > Bacteria > Enterobacteria > Salmonella)
The steps and any description are KEGG's general ones. This genome's genes are matched to them by orthology.
Class: Metabolism > Xenobiotics biodegradation and metabolism

Reactions
  3-Chloro-2-methyldienelactone => 3-Chloro-2-methylmaleylacetate. 3-Chloro-2-methyldienelactone + H2O <=> 3-Chloro-2-methylmaleylacetate (R09220, EC 3.1.1.45). Catalysed by carboxymethylenebutenolidase: AU39_19465.
  2-Chloro-5-methyl-cis-dienelactone => 2-Chloro-5-methylmaleylacetate. 2-Chloro-5-methyl-cis-dienelactone + H2O <=> 2-Chloro-5-methylmaleylacetate (R09222, EC 3.1.1.45). Catalysed by carboxymethylenebutenolidase: AU39_19465.
